Metabolic pathways - Methanocaldococcus jannaschii (part 2 of 4)
KEGG pathway mja01100
Organism: Methanocaldococcus jannaschii (Prokaryotes > Archaea > Methanobacteriota > Methanocaldococcus)
The steps and any description are KEGG's general ones. This genome's genes are matched to them by orthology.

Pyrimidine ribonucleotide biosynthesis, UMP => UDP/UTP,CDP/CTP (module M00052, complete in this genome)
3) UTP <=> CTP. ATP + UTP + Ammonia <=> ADP + Orthophosphate + CTP (R00571, EC 6.3.4.2). Catalysed by CTP synthase: MJ_1174. Alternatively: ATP + UTP + L-Glutamine + H2O <=> ADP + Orthophosphate + CTP + L-Glutamate (R00573, EC 6.3.4.2). Catalysed by CTP synthase: MJ_1174.
4) CTP <=> CDP. ATP + CDP <=> ADP + CTP (R00570, EC 2.7.4.6). Catalysed by nucleoside-diphosphate kinase: MJ_1265.

Pentose phosphate pathway, non-oxidative phase, fructose-6P => ribose-5P (module M00007, complete in this genome)
1) D-Fructose 6-phosphate + D-Glyceraldehyde 3-phosphate <=> D-Erythrose 4-phosphate + D-Xylulose 5-phosphate (R01067, EC 2.2.1.1). Catalysed by transketolase: MJ_0679, MJ_0681.
2) D-Erythrose 4-phosphate + D-Fructose 6-phosphate <=> Sedoheptulose 7-phosphate + D-Glyceraldehyde 3-phosphate. Sedoheptulose 7-phosphate + D-Glyceraldehyde 3-phosphate <=> D-Erythrose 4-phosphate + D-Fructose 6-phosphate (R08575, EC 2.2.1.2). Catalysed by transaldolase: MJ_0960.
3) Sedoheptulose 7-phosphate + D-Glyceraldehyde 3-phosphate <=> D-Ribose 5-phosphate + D-Xylulose 5-phosphate (R01641, EC 2.2.1.1). Catalysed by transketolase: MJ_0679, MJ_0681.
4) D-Xylulose 5-phosphate <=> D-Ribulose 5-phosphate. D-Ribulose 5-phosphate <=> D-Xylulose 5-phosphate (R01529, EC 5.1.3.1). Catalysed by ribulose-phosphate 3-epimerase: MJ_0680.
5) D-Ribulose 5-phosphate <=> D-Ribose 5-phosphate. D-Ribose 5-phosphate <=> D-Ribulose 5-phosphate (R01056, EC 5.3.1.6). Catalysed by ribose 5-phosphate isomerase A: MJ_1603.

Biotin biosynthesis, pimeloyl-ACP/CoA => biotin (module M00123, complete in this genome)
1) Pimeloyl-[acyl-carrier protein] <=> 8-Amino-7-oxononanoate. Pimeloyl-[acyl-carrier protein] + L-Alanine <=> 8-Amino-7-oxononanoate + Acyl-carrier protein + CO2 (R10124, EC 2.3.1.47). Catalysed by 8-amino-7-oxononanoate synthase: MJ_1298.
2) New starting compound: Pimeloyl-CoA <=> 8-Amino-7-oxononanoate. Pimeloyl-CoA + L-Alanine <=> 8-Amino-7-oxononanoate + CoA + CO2 (R03210, EC 2.3.1.47). Catalysed by 8-amino-7-oxononanoate synthase: MJ_1298.
3) 8-Amino-7-oxononanoate <=> 7,8-Diaminononanoate. S-Adenosyl-L-methionine + 8-Amino-7-oxononanoate <=> S-Adenosyl-4-methylthio-2-oxobutanoate + 7,8-Diaminononanoate (R03231, EC 2.6.1.62). Catalysed by adenosylmethionine---8-amino-7-oxononanoate aminotransferase: MJ_1300.
4) 7,8-Diaminononanoate <=> Dethiobiotin. ATP + 7,8-Diaminononanoate + CO2 <=> ADP + Orthophosphate + Dethiobiotin (R03182, EC 6.3.3.3). Catalysed by dethiobiotin synthetase: MJ_1299.
5) Dethiobiotin <=> Biotin. Dethiobiotin + Sulfur donor + 2 S-Adenosyl-L-methionine + 2 e- + 2 H+ <=> Biotin + 2 L-Methionine + 2 5'-Deoxyadenosine (R01078, EC 2.8.1.6). Catalysed by biotin synthase: MJ_1296.

Molybdenum cofactor biosynthesis, GTP => molybdenum cofactor (module M00880, complete in this genome)
1) GTP <=> (8S)-3',8-Cyclo-7,8-dihydroguanosine 5'-triphosphate. GTP + S-Adenosyl-L-methionine + Reduced acceptor <=> (8S)-3',8-Cyclo-7,8-dihydroguanosine 5'-triphosphate + 5'-Deoxyadenosine + L-Methionine + Acceptor (R09394, EC 4.1.99.22). Catalysed by GTP 3',8-cyclase: MJ_0824.
2) (8S)-3',8-Cyclo-7,8-dihydroguanosine 5'-triphosphate <=> Precursor Z. (8S)-3',8-Cyclo-7,8-dihydroguanosine 5'-triphosphate + H2O <=> Precursor Z + Diphosphate (R11372, EC 4.6.1.17). Catalysed by cyclic pyranopterin monophosphate synthase: MJ_1135.
3) Precursor Z <=> Molybdopterin. Precursor Z + 2 Thiocarboxy-[sulfur-carrier protein] <=> Molybdopterin + 2 Sulfur-carrier protein (R09395, EC 2.8.1.12). Catalysed by molybdopterin synthase catalytic subunit: MJ_0717.
4) Molybdopterin <=> Adenylated molybdopterin. ATP + Molybdopterin <=> Diphosphate + Adenylated molybdopterin (R09726, EC 2.7.7.75). Catalysed by molybdopterin adenylyltransferase: MJ_0167.
5) Adenylated molybdopterin <=> Molybdoenzyme molybdenum cofactor. Adenylated molybdopterin + Molybdate <=> Molybdoenzyme molybdenum cofactor + AMP + H2O (R09735, EC 2.10.1.1). Catalysed by molybdopterin molybdotransferase: MJ_0666, MJ_0886.

Thiamine biosynthesis, archaea, AIR (+ NAD+) => TMP/TPP (module M00896, complete in this genome)
1) Glycine + NAD+ <=> ADP-5-ethyl-4-methylthiazole-2-carboxylate. NAD+ + Glycine + Hydrogen sulfide <=> Nicotinamide + ADP-5-ethyl-4-methylthiazole-2-carboxylate + 3 H2O (R12026, EC 2.4.2.59). Catalysed by sulfide-dependent adenosine diphosphate thiazole synthase: MJ_0601.
2) ADP-5-ethyl-4-methylthiazole-2-carboxylate <=> 2-(2-Carboxy-4-methylthiazol-5-yl)ethyl phosphate. Reaction R10711. No gene is listed for this step.
3) New starting compound: Aminoimidazole ribotide <=> 4-Amino-2-methyl-5-(phosphooxymethyl)pyrimidine. Aminoimidazole ribotide + S-Adenosyl-L-methionine <=> 4-Amino-2-methyl-5-(phosphooxymethyl)pyrimidine + 5'-Deoxyadenosine + L-Methionine + Formate + CO (R03472, EC 4.1.99.17). Catalysed by phosphomethylpyrimidine synthase: MJ_1026.
4) 4-Amino-2-methyl-5-(phosphooxymethyl)pyrimidine <=> 4-Amino-5-hydroxymethyl-2-methylpyrimidine diphosphate. ATP + 4-Amino-2-methyl-5-(phosphooxymethyl)pyrimidine <=> ADP + 4-Amino-5-hydroxymethyl-2-methylpyrimidine diphosphate (R04509, EC 2.7.4.7). Catalysed by hydroxymethylpyrimidine kinase / phosphomethylpyrimidine kinase / thiamine-phosphate diphosphorylase: MJ_0236.
5) 4-Amino-5-hydroxymethyl-2-methylpyrimidine diphosphate + 2-(2-Carboxy-4-methylthiazol-5-yl)ethyl phosphate <=> Thiamin monophosphate. 4-Amino-5-hydroxymethyl-2-methylpyrimidine diphosphate + 2-(2-Carboxy-4-methylthiazol-5-yl)ethyl phosphate <=> Thiamin monophosphate + Diphosphate + CO2 (R10712, EC 2.5.1.3). Catalysed by hydroxymethylpyrimidine kinase / phosphomethylpyrimidine kinase / thiamine-phosphate diphosphorylase: MJ_0236.
6) Thiamin monophosphate <=> Thiamin diphosphate. ATP + Thiamin monophosphate <=> ADP + Thiamin diphosphate (R00617, EC 2.7.4.16). Catalysed by thiamine-monophosphate kinase: MJ_0028.

Adenine ribonucleotide biosynthesis, IMP => ADP,ATP (module M00049, complete in this genome)
1) IMP <=> N6-(1,2-Dicarboxyethyl)-AMP. GTP + IMP + L-Aspartate <=> GDP + Orthophosphate + N6-(1,2-Dicarboxyethyl)-AMP (R01135, EC 6.3.4.4). Catalysed by adenylosuccinate synthase: MJ_0561.
2) N6-(1,2-Dicarboxyethyl)-AMP <=> AMP. N6-(1,2-Dicarboxyethyl)-AMP <=> Fumarate + AMP (R01083, EC 4.3.2.2). Catalysed by adenylosuccinate lyase: MJ_0929.
3) AMP <=> ADP. ATP + AMP <=> 2 ADP (R00127, EC 2.7.4.3). Catalysed by adenylate kinase: MJ_0479; adenylate kinase: MJ_1050.
4) ADP <=> ATP. ATP + NDP <=> ADP + Nucleoside triphosphate (R00331, EC 2.7.4.6). Catalysed by nucleoside-diphosphate kinase: MJ_1265.

Polyamine biosynthesis, arginine => agmatine => putrescine => spermidine (module M00133, complete in this genome)
1) L-Arginine <=> Agmatine. L-Arginine <=> Agmatine + CO2 (R00566, EC 4.1.1.19). Catalysed by arginine decarboxylase: MJ_0316.
2) Agmatine <=> Putrescine. Agmatine + H2O <=> Putrescine + Urea (R01157, EC 3.5.3.11). Catalysed by agmatinase: MJ_0309.
3) New starting compound: S-Adenosyl-L-methionine <=> S-Adenosylmethioninamine. S-Adenosyl-L-methionine + H+ <=> S-Adenosylmethioninamine + CO2 (R00178, EC 4.1.1.50). Catalysed by S-adenosylmethionine decarboxylase: MJ_0315.
4) S-Adenosylmethioninamine + Putrescine <=> Spermidine. S-Adenosylmethioninamine + Putrescine <=> 5'-Methylthioadenosine + Spermidine (R01920, EC 2.5.1.16). Catalysed by spermidine synthase: MJ_0313.

Isoleucine biosynthesis, pyruvate => 2-oxobutanoate (module M00535, complete in this genome)
1) Pyruvate <=> (R)-2-Methylmalate. Acetyl-CoA + Pyruvate + H2O <=> (R)-2-Methylmalate + CoA (R07399, EC 2.3.3.21). Catalysed by (R)-citramalate synthase: MJ_1392.
2) (R)-2-Methylmalate <=> 2-Methylmaleate. (R)-2-Methylmalate <=> 2-Methylmaleate + H2O (R03896, EC 4.2.1.35). Catalysed by 3-isopropylmalate/(R)-2-methylmalate dehydratase large subunit: MJ_0499; 3-isopropylmalate/(R)-2-methylmalate dehydratase small subunit: MJ_1277.
3) 2-Methylmaleate <=> D-erythro-3-Methylmalate. 2-Methylmaleate + H2O <=> D-erythro-3-Methylmalate (R03898, EC 4.2.1.35). Catalysed by 3-isopropylmalate/(R)-2-methylmalate dehydratase large subunit: MJ_0499; 3-isopropylmalate/(R)-2-methylmalate dehydratase small subunit: MJ_1277.
4) D-erythro-3-Methylmalate <=> 2-Oxobutanoate. 2-Oxobutanoate + CO2 + NADH + H+ <=> D-erythro-3-Methylmalate + NAD+ (R00994, EC 1.1.1.85). Catalysed by 3-isopropylmalate dehydrogenase: MJ_0720.

Leucine biosynthesis, 2-oxoisovalerate => 2-oxoisocaproate (module M00432, complete in this genome)
1) 3-Methyl-2-oxobutanoic acid + Acetyl-CoA <=> alpha-Isopropylmalate. alpha-Isopropylmalate + CoA <=> Acetyl-CoA + 3-Methyl-2-oxobutanoic acid + H2O (R01213, EC 2.3.3.13). Catalysed by 2-isopropylmalate synthase: MJ_1195.
2) alpha-Isopropylmalate => (2R,3S)-3-Isopropylmalate. alpha-Isopropylmalate <=> 2-Isopropylmaleate + H2O (R03968, EC 4.2.1.33). Catalysed by 3-isopropylmalate/(R)-2-methylmalate dehydratase large subunit: MJ_0499; 3-isopropylmalate/(R)-2-methylmalate dehydratase small subunit: MJ_1277. Then: (2R,3S)-3-Isopropylmalate <=> 2-Isopropylmaleate + H2O (R04001, EC 4.2.1.33). Catalysed by 3-isopropylmalate/(R)-2-methylmalate dehydratase large subunit: MJ_0499; 3-isopropylmalate/(R)-2-methylmalate dehydratase small subunit: MJ_1277.
3) (2R,3S)-3-Isopropylmalate <=> 4-Methyl-2-oxopentanoate. (2R,3S)-3-Isopropylmalate + NAD+ <=> (2S)-2-Isopropyl-3-oxosuccinate + NADH + H+ (R04426, EC 1.1.1.85). Catalysed by 3-isopropylmalate dehydrogenase: MJ_0720. Then: 4-Methyl-2-oxopentanoate + CO2 <=> (2S)-2-Isopropyl-3-oxosuccinate (R01652). Non-enzymatic.

UDP-GlcNAc biosynthesis, prokaryotes, Fru-6P => UDP-GlcNAc (module M00909, complete in this genome)
1) D-Fructose 6-phosphate <=> D-Glucosamine 6-phosphate. L-Glutamine + D-Fructose 6-phosphate <=> L-Glutamate + D-Glucosamine 6-phosphate (R00768, EC 2.6.1.16). Catalysed by glutamine---fructose-6-phosphate transaminase (isomerizing): MJ_1420.
2) D-Glucosamine 6-phosphate <=> alpha-D-Glucosamine 1-phosphate. alpha-D-Glucosamine 1-phosphate <=> D-Glucosamine 6-phosphate (R02060, EC 5.4.2.10). Catalysed by phosphoglucosamine mutase: MJ_1100.
3) alpha-D-Glucosamine 1-phosphate <=> N-Acetyl-alpha-D-glucosamine 1-phosphate. Acetyl-CoA + alpha-D-Glucosamine 1-phosphate <=> CoA + N-Acetyl-alpha-D-glucosamine 1-phosphate (R05332, EC 2.3.1.157). Catalysed by UDP-N-acetylglucosamine diphosphorylase / glucose-1-phosphate thymidylyltransferase / UDP-N-acetylgalactosamine diphosphorylase / glucosamine-1-phosphate N-acetyltransferase / galactosamine-1-phosphate N-acetyltransferase: MJ_1101.
4) N-Acetyl-alpha-D-glucosamine 1-phosphate <=> UDP-N-acetyl-alpha-D-glucosamine. UTP + N-Acetyl-alpha-D-glucosamine 1-phosphate <=> Diphosphate + UDP-N-acetyl-alpha-D-glucosamine (R00416, EC 2.7.7.23). Catalysed by UDP-N-acetylglucosamine diphosphorylase / glucose-1-phosphate thymidylyltransferase / UDP-N-acetylgalactosamine diphosphorylase / glucosamine-1-phosphate N-acetyltransferase / galactosamine-1-phosphate N-acetyltransferase: MJ_1101.

C10-C20 isoprenoid biosynthesis, bacteria (module M00364, complete in this genome)
1) Dimethylallyl diphosphate + Isopentenyl diphosphate <=> Geranyl diphosphate. Dimethylallyl diphosphate + Isopentenyl diphosphate <=> Diphosphate + Geranyl diphosphate (R01658, EC 2.5.1.1). Catalysed by geranylgeranyl diphosphate synthase, type I: MJ_0860.
2) Geranyl diphosphate + Isopentenyl diphosphate <=> trans,trans-Farnesyl diphosphate. Geranyl diphosphate + Isopentenyl diphosphate <=> Diphosphate + trans,trans-Farnesyl diphosphate (R02003, EC 2.5.1.10). Catalysed by geranylgeranyl diphosphate synthase, type I: MJ_0860.
3) trans,trans-Farnesyl diphosphate + Isopentenyl diphosphate <=> Geranylgeranyl diphosphate. trans,trans-Farnesyl diphosphate + Isopentenyl diphosphate <=> Diphosphate + Geranylgeranyl diphosphate (R02061, EC 2.5.1.29). Catalysed by geranylgeranyl diphosphate synthase, type I: MJ_0860.

Acetyl-CoA pathway, CO2 => acetyl-CoA (module M00422, complete in this genome)
1) CO2 <=> CO. CO + H2O + 2 Oxidized ferredoxin <=> CO2 + 2 Reduced ferredoxin + 2 H+ (R07157, EC 1.2.7.4). Catalysed by anaerobic carbon-monoxide dehydrogenase, CODH/ACS complex subunit alpha: MJ_0153; anaerobic carbon-monoxide dehydrogenase, CODH/ACS complex subunit epsilon: MJ_0154; anaerobic carbon-monoxide dehydrogenase iron sulfur subunit: MJ_0264, MJ_0265; anaerobic carbon-monoxide dehydrogenase catalytic subunit: MJ_0728.
2) CO <=> Acetyl-CoA. Acetyl-CoA + 5,6,7,8-Tetrahydromethanopterin <=> CoA + 5-Methyl-5,6,7,8-tetrahydromethanopterin + CO (R09096). Catalysed by acetyl-CoA decarbonylase/synthase, CODH/ACS complex subunit beta: MJ_0152, MJ_0156; acetyl-CoA decarbonylase/synthase, CODH/ACS complex subunit delta: MJ_0113; acetyl-CoA decarbonylase/synthase, CODH/ACS complex subunit gamma: MJ_0112. Alternatively: Acetyl-CoA + Tetrahydrosarcinapterin <=> CoA + 5-Methyl-H4SPT + CO (R10219). Catalysed by acetyl-CoA decarbonylase/synthase, CODH/ACS complex subunit beta: MJ_0152, MJ_0156; acetyl-CoA decarbonylase/synthase, CODH/ACS complex subunit delta: MJ_0113; acetyl-CoA decarbonylase/synthase, CODH/ACS complex subunit gamma: MJ_0112.

Pentose phosphate pathway, archaea, fructose-6P => ribose-5P (module M00580, complete in this genome)
1) D-Fructose 6-phosphate <=> D-arabino-Hex-3-ulose 6-phosphate. D-arabino-Hex-3-ulose 6-phosphate <=> D-Fructose 6-phosphate (R05339, EC 5.3.1.27). Catalysed by 6-phospho-3-hexuloisomerase: MJ_1247.
2) D-arabino-Hex-3-ulose 6-phosphate <=> D-Ribulose 5-phosphate. D-Ribulose 5-phosphate + Formaldehyde <=> D-arabino-Hex-3-ulose 6-phosphate (R05338, EC 4.1.2.43). Catalysed by 3-hexulose-6-phosphate synthase: MJ_0644; bifunctional enzyme Fae/Hps: MJ_1447.
3) D-Ribulose 5-phosphate <=> D-Ribose 5-phosphate. Reaction R01056 (MJ_1603), as in step 5 of module M00007.

Pyruvate oxidation, pyruvate => acetyl-CoA (module M00307, complete in this genome)
1) Pyruvate + Thiamin diphosphate => 2-(alpha-Hydroxyethyl)thiamine diphosphate. Pyruvate + Thiamin diphosphate <=> 2-(alpha-Hydroxyethyl)thiamine diphosphate + CO2 (R00014, EC 2.2.1.6). Catalysed by acetolactate synthase I/II/III large subunit: MJ_0277, MJ_0663; acetolactate synthase I/III small subunit: MJ_0161.
2) 2-(alpha-Hydroxyethyl)thiamine diphosphate + Enzyme N6-(lipoyl)lysine => [Dihydrolipoyllysine-residue acetyltransferase] S-acetyldihydrolipoyllysine + Thiamin diphosphate. Reaction R03270. No gene is listed for this step.
3) [Dihydrolipoyllysine-residue acetyltransferase] S-acetyldihydrolipoyllysine => Acetyl-CoA + Enzyme N6-(dihydrolipoyl)lysine. Reaction R02569. No gene is listed for this step.
* Alternative to steps 1-3: Pyruvate <=> Acetyl-CoA. Pyruvate + CoA + NAD+ <=> Acetyl-CoA + CO2 + NADH + H+ (R00209, EC 1.2.1.104). Catalysed by dihydrolipoyl dehydrogenase: MJ_0636. Alternatively: Reaction R01196 (MJ_0267, MJ_0266, MJ_0268, MJ_0269, MJ_0276, MJ_0537), as in step 1 of module M00620.
4) Enzyme N6-(dihydrolipoyl)lysine <=> Enzyme N6-(lipoyl)lysine. Enzyme N6-(dihydrolipoyl)lysine + NAD+ <=> Enzyme N6-(lipoyl)lysine + NADH + H+ (R07618, EC 1.8.1.4). Catalysed by dihydrolipoyl dehydrogenase: MJ_0636.

Arginine biosynthesis, ornithine => arginine (module M00844, complete in this genome)
1) Carbamoyl phosphate + L-Ornithine <=> L-Citrulline. Carbamoyl phosphate + L-Ornithine <=> Orthophosphate + L-Citrulline (R01398, EC 2.1.3.3). Catalysed by ornithine carbamoyltransferase: MJ_0881.
2) L-Citrulline + L-Aspartate <=> N-(L-Arginino)succinate. ATP + L-Citrulline + L-Aspartate <=> AMP + Diphosphate + N-(L-Arginino)succinate (R01954, EC 6.3.4.5). Catalysed by argininosuccinate synthase: MJ_0429.
3) N-(L-Arginino)succinate <=> L-Arginine + Fumarate. N-(L-Arginino)succinate <=> Fumarate + L-Arginine (R01086, EC 4.3.2.1). Catalysed by argininosuccinate lyase: MJ_0791.

UDP-GlcA/GalA biosynthesis, UDP-Glc => UDP-GlcA => UDP-GalA (module M00999, complete in this genome)
1) UDP-glucose <=> UDP-glucuronate. UDP-glucose + H2O + 2 NAD+ <=> UDP-glucuronate + 2 NADH + 2 H+ (R00286, EC 1.1.1.22). Catalysed by UDPglucose 6-dehydrogenase: MJ_1054.
2) UDP-glucuronate <=> UDP-D-galacturonate (R01385, EC 5.1.3.6). Catalysed by UDP-glucuronate 4-epimerase: MJ_1055.

UDP-ManNAcA biosynthesis, UDP-GlcNAc => UDP-ManNAcA (module M01014, complete in this genome)
1) UDP-N-acetyl-alpha-D-glucosamine <=> UDP-N-acetyl-D-mannosamine (R00420, EC 5.1.3.14). Catalysed by UDP-N-acetylglucosamine 2-epimerase (non-hydrolysing): MJ_1504.
2) UDP-N-acetyl-D-mannosamine <=> UDP-N-acetyl-D-mannosaminouronate. UDP-N-acetyl-D-mannosamine + 2 NAD+ + H2O <=> UDP-N-acetyl-D-mannosaminouronate + 2 NADH + 2 H+ (R03317, EC 1.1.1.336). Catalysed by UDP-N-acetyl-D-mannosaminuronic acid dehydrogenase: MJ_0428.

Methanogenesis, CO2 => methane (module M00567, partly present)
1) CO2 <=> Formylmethanofuran. Formylmethanofuran + 2 Oxidized ferredoxin + H2O <=> Methanofuran + 2 Reduced ferredoxin + CO2 + 2 H+ (R03015, EC 1.2.7.12). Catalysed by formylmethanofuran dehydrogenase subunit A: MJ_1169; formylmethanofuran dehydrogenase subunit C: MJ_1171; formylmethanofuran dehydrogenase subunit D: MJ_1168; 4Fe-4S ferredoxin: MJ_1165; 4Fe-4S ferredoxin: MJ_1166; 4Fe-4S ferredoxin: MJ_1167.
2) Formylmethanofuran <=> 5-Formyl-5,6,7,8-tetrahydromethanopterin. Formylmethanofuran + 5,6,7,8-Tetrahydromethanopterin <=> Methanofuran + 5-Formyl-5,6,7,8-tetrahydromethanopterin (R03390, EC 2.3.1.101). Catalysed by formylmethanofuran--tetrahydromethanopterin N-formyltransferase: MJ_0318.
3) 5-Formyl-5,6,7,8-tetrahydromethanopterin <=> 5,10-Methenyltetrahydromethanopterin. 5,10-Methenyltetrahydromethanopterin + H2O <=> 5-Formyl-5,6,7,8-tetrahydromethanopterin + H+ (R03464, EC 3.5.4.27). Catalysed by methenyltetrahydromethanopterin cyclohydrolase: MJ_1636.
4) 5,10-Methenyltetrahydromethanopterin <=> 5,10-Methylenetetrahydromethanopterin. 5,10-Methylenetetrahydromethanopterin + Coenzyme F420 + H+ <=> 5,10-Methenyltetrahydromethanopterin + Reduced coenzyme F420 (R04456, EC 1.5.98.1). Catalysed by methylenetetrahydromethanopterin dehydrogenase: MJ_1035. Alternatively: 5,10-Methenyltetrahydromethanopterin + Hydrogen <=> 5,10-Methylenetetrahydromethanopterin + H+ (R04455, EC 1.12.98.2). Catalysed by 5,10-methenyltetrahydromethanopterin hydrogenase: MJ_0784.
5) 5,10-Methylenetetrahydromethanopterin <=> 5-Methyl-5,6,7,8-tetrahydromethanopterin. 5,10-Methylenetetrahydromethanopterin + Reduced coenzyme F420 <=> 5-Methyl-5,6,7,8-tetrahydromethanopterin + Coenzyme F420 (R04464, EC 1.5.98.2). Catalysed by 5,10-methylenetetrahydromethanopterin reductase: MJ_1534.
6) 5-Methyl-5,6,7,8-tetrahydromethanopterin + Coenzyme M => 2-(Methylthio)ethanesulfonate. 5-Methyl-5,6,7,8-tetrahydromethanopterin + Coenzyme M + 2 Sodium cation(side 1) <=> 5,6,7,8-Tetrahydromethanopterin + 2-(Methylthio)ethanesulfonate + 2 Sodium cation(side 2) (R04347, EC 7.2.1.4). Catalysed by tetrahydromethanopterin S-methyltransferase subunit A: MJ_0851; tetrahydromethanopterin S-methyltransferase subunit B: MJ_0850; tetrahydromethanopterin S-methyltransferase subunit C: MJ_0849; tetrahydromethanopterin S-methyltransferase subunit D: MJ_0848; tetrahydromethanopterin S-methyltransferase subunit E: MJ_0847; tetrahydromethanopterin S-methyltransferase subunit F: MJ_0852; tetrahydromethanopterin S-methyltransferase subunit G: MJ_0853; tetrahydromethanopterin S-methyltransferase subunit H: MJ_0854.
7) 2-(Methylthio)ethanesulfonate + Coenzyme B <=> Methane + Coenzyme M 7-mercaptoheptanoylthreonine-phosphate heterodisulfide. Coenzyme B + 2-(Methylthio)ethanesulfonate <=> Coenzyme M 7-mercaptoheptanoylthreonine-phosphate heterodisulfide + Methane (R04541, EC 2.8.4.1). Catalysed by methyl-coenzyme M reductase alpha subunit: MJ_0083, MJ_0846; methyl-coenzyme M reductase beta subunit: MJ_0081, MJ_0842; methyl-coenzyme M reductase gamma subunit: MJ_0082, MJ_0845.
8) Coenzyme M 7-mercaptoheptanoylthreonine-phosphate heterodisulfide <=> Coenzyme B + Coenzyme M. Coenzyme B + Coenzyme M + 2 Oxidized ferredoxin <=> Coenzyme M 7-mercaptoheptanoylthreonine-phosphate heterodisulfide + 2 Reduced ferredoxin + 2 H+ (R11931, EC 1.8.7.3). Catalysed by heterodisulfide reductase subunit B2: MJ_0743, MJ_0863; heterodisulfide reductase subunit C2: MJ_0744, MJ_0864. Alternatively: Coenzyme B + Coenzyme M + 2 Coenzyme F420 + 2 Reduced ferredoxin + 2 H+ <=> Coenzyme M 7-mercaptoheptanoylthreonine-phosphate heterodisulfide + 2 Reduced coenzyme F420 + 2 Oxidized ferredoxin (R11928, EC 1.8.98.4). Catalysed by heterodisulfide reductase subunit B2: MJ_0743, MJ_0863; heterodisulfide reductase subunit C2: MJ_0744, MJ_0864. Alternatively: Coenzyme B + Coenzyme M + 2 Reduced ferredoxin + 2 H+ <=> Coenzyme M 7-mercaptoheptanoylthreonine-phosphate heterodisulfide + 2 Oxidized ferredoxin + 2 Hydrogen (R11943, EC 1.8.98.5). Catalysed by heterodisulfide reductase subunit B2: MJ_0743, MJ_0863; heterodisulfide reductase subunit C2: MJ_0744, MJ_0864; F420-non-reducing hydrogenase large subunit: MJ_1192; F420-non-reducing hydrogenase small subunit: MJ_1191. Alternatively: Coenzyme B + Coenzyme M + 2 Reduced ferredoxin + 2 CO2 + 2 H+ <=> Coenzyme M 7-mercaptoheptanoylthreonine-phosphate heterodisulfide + 2 Oxidized ferredoxin + 2 Formate (R11944, EC 1.8.98.6). Catalysed by formate dehydrogenase (coenzyme F420) beta subunit: MJ_0005; heterodisulfide reductase subunit B2: MJ_0743, MJ_0863; heterodisulfide reductase subunit C2: MJ_0744, MJ_0864; formate dehydrogenase (coenzyme F420) alpha subunit: MJ_0006.

Reductive pentose phosphate cycle (Calvin cycle) (module M00165, partly present)
1) CO2 + D-Ribulose 1,5-bisphosphate <=> 3-Phospho-D-glycerate. D-Ribulose 1,5-bisphosphate + CO2 + H2O <=> 2 3-Phospho-D-glycerate (R00024, EC 4.1.1.39). Catalysed by ribulose-bisphosphate carboxylase large chain: MJ_1235.
2) 3-Phospho-D-glycerate <=> 3-Phospho-D-glyceroyl phosphate. Reaction R01512 (MJ_0641), as in step 7 of module M00001.
3) 3-Phospho-D-glyceroyl phosphate <=> D-Glyceraldehyde 3-phosphate. Reaction R01061 (MJ_1146), as in step 6 of module M00001. Alternatively: Reaction R01063 (MJ_1146), as in step 6 of module M00001.
4) D-Glyceraldehyde 3-phosphate <=> Glycerone phosphate. Reaction R01015 (MJ_1528), as in step 5 of module M00001.
5) D-Glyceraldehyde 3-phosphate + Glycerone phosphate <=> D-Fructose 1,6-bisphosphate. Reaction R01068 (MJ_0299, MJ_1585, MJ_0400), as in step 4 of module M00001.
6) D-Fructose 1,6-bisphosphate <=> D-Fructose 6-phosphate. D-Fructose 1,6-bisphosphate + H2O <=> D-Fructose 6-phosphate + Orthophosphate (R00762, EC 3.1.3.11). Catalysed by fructose 1,6-bisphosphate aldolase/phosphatase: MJ_0299.
7) D-Fructose 6-phosphate + D-Glyceraldehyde 3-phosphate <=> D-Erythrose 4-phosphate + D-Xylulose 5-phosphate. Reaction R01067 (MJ_0679, MJ_0681), as in step 1 of module M00007.
8) D-Erythrose 4-phosphate + Glycerone phosphate <=> Sedoheptulose 1,7-bisphosphate. Reaction R01829. No gene is listed for this step.
9) From the product of step 7: D-Erythrose 4-phosphate + D-Fructose 6-phosphate <=> Sedoheptulose 7-phosphate + D-Glyceraldehyde 3-phosphate. Reaction R08575 (MJ_0960), as in step 2 of module M00007.
10) From the product of step 8: Sedoheptulose 1,7-bisphosphate <=> Sedoheptulose 7-phosphate. Reaction R01845. No gene is listed for this step.
11) Sedoheptulose 7-phosphate + D-Glyceraldehyde 3-phosphate <=> D-Ribose 5-phosphate + D-Xylulose 5-phosphate. Reaction R01641 (MJ_0679, MJ_0681), as in step 3 of module M00007.
12) D-Ribose 5-phosphate <=> D-Ribulose 5-phosphate. Reaction R01056 (MJ_1603), as in step 5 of module M00007.
13) From the product of step 11: D-Xylulose 5-phosphate <=> D-Ribulose 5-phosphate. Reaction R01529 (MJ_0680), as in step 4 of module M00007.
14) D-Ribulose 5-phosphate <=> D-Ribulose 1,5-bisphosphate. Reaction R01523. No gene is listed for this step.

De novo purine biosynthesis, PRPP + glutamine => IMP (module M00048, partly present)
1) 5-Phospho-alpha-D-ribose 1-diphosphate + L-Glutamine <=> 5-Phosphoribosylamine. 5-Phosphoribosylamine + Diphosphate + L-Glutamate <=> L-Glutamine + 5-Phospho-alpha-D-ribose 1-diphosphate + H2O (R01072, EC 2.4.2.14). Catalysed by amidophosphoribosyltransferase: MJ_0204.
2) 5-Phosphoribosylamine <=> 5'-Phosphoribosylglycinamide. ATP + 5-Phosphoribosylamine + Glycine <=> ADP + Orthophosphate + 5'-Phosphoribosylglycinamide (R04144, EC 6.3.4.13). Catalysed by phosphoribosylamine---glycine ligase: MJ_0937.
3) 5'-Phosphoribosylglycinamide <=> 5'-Phosphoribosyl-N-formylglycinamide. Formate + ATP + 5'-Phosphoribosylglycinamide <=> ADP + Orthophosphate + 5'-Phosphoribosyl-N-formylglycinamide (R06974, EC 6.3.1.21). Catalysed by phosphoribosylglycinamide formyltransferase 2: MJ_1486.
4) 5'-Phosphoribosyl-N-formylglycinamide <=> 2-(Formamido)-N1-(5'-phosphoribosyl)acetamidine. ATP + 5'-Phosphoribosyl-N-formylglycinamide + L-Glutamine + H2O <=> ADP + Orthophosphate + 2-(Formamido)-N1-(5'-phosphoribosyl)acetamidine + L-Glutamate (R04463, EC 6.3.5.3). Catalysed by phosphoribosylformylglycinamidine synthase subunit PurS: MJ_1593; phosphoribosylformylglycinamidine synthase subunit PurQ / glutaminase: MJ_1648; phosphoribosylformylglycinamidine synthase subunit PurL: MJ_1264.
5) 2-(Formamido)-N1-(5'-phosphoribosyl)acetamidine <=> Aminoimidazole ribotide. ATP + 2-(Formamido)-N1-(5'-phosphoribosyl)acetamidine <=> ADP + Orthophosphate + Aminoimidazole ribotide (R04208, EC 6.3.3.1). Catalysed by phosphoribosylformylglycinamidine cyclo-ligase: MJ_0203.
6) Aminoimidazole ribotide <=> 5-Carboxyamino-1-(5-phospho-D-ribosyl)imidazole. Reaction R07404. No gene is listed for this step.
7) 5-Carboxyamino-1-(5-phospho-D-ribosyl)imidazole <=> 1-(5-Phospho-D-ribosyl)-5-amino-4-imidazolecarboxylate (R07405, EC 5.4.99.18). Catalysed by 5-(carboxyamino)imidazole ribonucleotide mutase: MJ_0616.
8) 1-(5-Phospho-D-ribosyl)-5-amino-4-imidazolecarboxylate <=> 1-(5'-Phosphoribosyl)-5-amino-4-(N-succinocarboxamide)-imidazole. ATP + 1-(5-Phospho-D-ribosyl)-5-amino-4-imidazolecarboxylate + L-Aspartate <=> ADP + Orthophosphate + 1-(5'-Phosphoribosyl)-5-amino-4-(N-succinocarboxamide)-imidazole (R04591, EC 6.3.2.6). Catalysed by phosphoribosylaminoimidazole-succinocarboxamide synthase: MJ_1592.
9) 1-(5'-Phosphoribosyl)-5-amino-4-(N-succinocarboxamide)-imidazole <=> 1-(5'-Phosphoribosyl)-5-amino-4-imidazolecarboxamide. 1-(5'-Phosphoribosyl)-5-amino-4-(N-succinocarboxamide)-imidazole <=> Fumarate + 1-(5'-Phosphoribosyl)-5-amino-4-imidazolecarboxamide (R04559, EC 4.3.2.2). Catalysed by adenylosuccinate lyase: MJ_0929.
10) 1-(5'-Phosphoribosyl)-5-amino-4-imidazolecarboxamide <=> 1-(5'-Phosphoribosyl)-5-formamido-4-imidazolecarboxamide. Formate + ATP + 1-(5'-Phosphoribosyl)-5-amino-4-imidazolecarboxamide <=> ADP + Orthophosphate + 1-(5'-Phosphoribosyl)-5-formamido-4-imidazolecarboxamide (R06975, EC 6.3.4.23). Catalysed by 5-formaminoimidazole-4-carboxamide-1-(beta)-D-ribofuranosyl 5'-monophosphate synthetase: MJ_0136.
11) 1-(5'-Phosphoribosyl)-5-formamido-4-imidazolecarboxamide <=> IMP. IMP + H2O <=> 1-(5'-Phosphoribosyl)-5-formamido-4-imidazolecarboxamide (R01127, EC 3.5.4.10). Catalysed by IMP cyclohydrolase: MJ_0626.

Histidine biosynthesis, PRPP => histidine (module M00026, partly present)
1) 5-Phospho-alpha-D-ribose 1-diphosphate <=> 1-(5-Phospho-D-ribosyl)-ATP. 1-(5-Phospho-D-ribosyl)-ATP + Diphosphate <=> ATP + 5-Phospho-alpha-D-ribose 1-diphosphate (R01071, EC 2.4.2.17). Catalysed by ATP phosphoribosyltransferase: MJ_1204.
2) 1-(5-Phospho-D-ribosyl)-ATP <=> Phosphoribosyl-AMP. 1-(5-Phospho-D-ribosyl)-ATP + H2O <=> Phosphoribosyl-AMP + Diphosphate (R04035, EC 3.6.1.31). Catalysed by phosphoribosyl-ATP pyrophosphohydrolase: MJ_0302.
3) Phosphoribosyl-AMP <=> 5-(5-Phospho-D-ribosylaminoformimino)-1-(5-phosphoribosyl)-imidazole-4-carboxamide. Phosphoribosyl-AMP + H2O <=> 5-(5-Phospho-D-ribosylaminoformimino)-1-(5-phosphoribosyl)-imidazole-4-carboxamide (R04037, EC 3.5.4.19). Catalysed by phosphoribosyl-AMP cyclohydrolase: MJ_1430.
4) 5-(5-Phospho-D-ribosylaminoformimino)-1-(5-phosphoribosyl)-imidazole-4-carboxamide <=> N-(5'-Phospho-D-1'-ribulosylformimino)-5-amino-1-(5''-phospho-D-ribosyl)-4-imidazolecarboxamide (R04640, EC 5.3.1.16). Catalysed by phosphoribosylformimino-5-aminoimidazole carboxamide ribotide isomerase: MJ_0703, MJ_1532.
5) N-(5'-Phospho-D-1'-ribulosylformimino)-5-amino-1-(5''-phospho-D-ribosyl)-4-imidazolecarboxamide <=> D-erythro-1-(Imidazol-4-yl)glycerol 3-phosphate. N-(5'-Phospho-D-1'-ribulosylformimino)-5-amino-1-(5''-phospho-D-ribosyl)-4-imidazolecarboxamide + L-Glutamine <=> D-erythro-1-(Imidazol-4-yl)glycerol 3-phosphate + 1-(5'-Phosphoribosyl)-5-amino-4-imidazolecarboxamide + L-Glutamate (R04558, EC 4.3.2.10). Catalysed by imidazole glycerol-phosphate synthase subunit HisF: MJ_0411; imidazole glycerol-phosphate synthase subunit HisH: MJ_0506.
6) D-erythro-1-(Imidazol-4-yl)glycerol 3-phosphate <=> 3-(Imidazol-4-yl)-2-oxopropyl phosphate. D-erythro-1-(Imidazol-4-yl)glycerol 3-phosphate <=> 3-(Imidazol-4-yl)-2-oxopropyl phosphate + H2O (R03457, EC 4.2.1.19). Catalysed by imidazoleglycerol-phosphate dehydratase: MJ_0698.
7) 3-(Imidazol-4-yl)-2-oxopropyl phosphate <=> L-Histidinol phosphate. L-Histidinol phosphate + 2-Oxoglutarate <=> 3-(Imidazol-4-yl)-2-oxopropyl phosphate + L-Glutamate (R03243, EC 2.6.1.9). Catalysed by histidinol-phosphate aminotransferase: MJ_0955.
8) L-Histidinol phosphate <=> L-Histidinol. Reaction R03013. No gene is listed for this step.
